Beta-alanine metabolism in Enterococcus faecium EnGen0376
Subsystem of AGORA2 Enterococcus faecium EnGen0376, a genome-scale metabolic model of Enterococcus faecium EnGen0376, version 2.01. It holds 4 reactions and 12 genes.

- 4-Aminobutanal + Water + Nicotinamide adenine dinucleotide → 4-Aminobutanoate + 2 proton + Nicotinamide adenine dinucleotide - reduced in the cytosol. Aminobutyraldehyde Dehydrogenase (EC 1.2.1.-, 1.2.1.19, 1.2.1.3), encoded by E6A31_RS02070 or I576_RS05105.
- L-aspartate + proton → beta-alanine + Carbon dioxide in the cytosol. Aspartate 1-Decarboxylase (EC 4.1.1.11, 4.1.1.15), encoded by 1138938.4.2189.peg.
- beta-Alanopine + Water + Nicotinamide adenine dinucleotide ⇌ beta-alanine + proton + Nicotinamide adenine dinucleotide - reduced + Pyruvate in the cytosol. N-(D-1-carboxyethyl)-beta-alanine:NAD+ oxidoreductase(beta-alanine-forming), encoded by E6A31_RS08325 or E6A31_RS08025 or I576_RS11065 or I576_RS13955 or I576_RS10755 or WP_002288392.1 or I576_RS12240.
- Water + N-Acetyl-beta-alanine ⇌ Acetate + beta-alanine in the cytosol. N-Acetyl-beta-alanine amidohydrolase, encoded by I576_RS13650 or nagA.